One subsystem of AGORA2 Staphylococcus aureus ST228 10388, a genome-scale metabolic model of Staphylococcus aureus ST228 10388, version 2.01: 23 reactions and 14 genes.

1. Carbamoyl-Phosphate Synthase (Glutamine-Hydrolysing), EC 6.3.5.5
   2 ATP + L-glutamine + H2O + Bicarbonate -> 2 ADP + Carbamoyl phosphate + L-glutamate + 2 H+ + phosphate  (cytosol)
   Genes: 1075076.3.1065_4.peg or 1075076.3.1066_1.peg

2. aspartate carbamoyltransferase, EC 2.1.3.2
   L-aspartate + Carbamoyl phosphate -> N-Carbamoyl-L-aspartate + H+ + phosphate  (cytosol)
   Genes: 1075076.3.1063_5.peg

3. Dihydroorotase, EC 3.5.2.3
   (S)-dihydroorotate + H2O <-> N-Carbamoyl-L-aspartate + H+  (cytosol)
   Genes: 1075076.3.1064_6.peg

4. CTP Synthase (Glutamine), EC 6.3.4.2
   ATP + L-glutamine + H2O + UTP -> ADP + CTP + L-glutamate + 2 H+ + phosphate  (cytosol)
   Genes: 1075076.3.1959_19.peg

5. dihydoorotic acid dehydrogenase (quinone8), EC 1.3.5.2
   (S)-dihydroorotate + Ubiquinone-8 -> Orotate + Ubiquinol-8  (cytosol)
   Genes: 1075076.3.2424_12.peg

6. Orotidine-5-phosphate pyrophosphate phosphoribosyltransferase, EC 2.4.2.10
   Orotate + 5-Phospho-alpha-D-ribose 1-diphosphate -> Orotidine 5-phosphate + Diphosphate  (cytosol)
   Genes: 1075076.3.1068_13.peg

7. Orotidine-5-Phosphate Decarboxylase, EC 4.1.1.23
   H+ + Orotidine 5-phosphate -> CO2 + UMP  (cytosol)
   Genes: 1075076.3.1067_14.peg

8. dihydroorotic acid (menaquinone-8), EC 1.3.5.2
   (S)-dihydroorotate + Menaquinone 8 -> Menaquinol 8 + Orotate  (cytosol)
   Genes: 1075076.3.2424_12.peg

9. Uridine Kinase (ATP:Uridine), EC 2.7.1.213, 2.7.1.48
   ATP + Uridine -> ADP + H+ + UMP  (cytosol)
   Genes: Staphylococcus_aureus_ST228_10388__.RAST.CDS.1478

10. cytidine kinase (dCTP:Cytidine), EC 2.7.1.48
   Cytidine + dCTP -> CMP + dCDP + H+  (cytosol)
   Genes: Staphylococcus_aureus_ST228_10388__.RAST.CDS.1478

11. cytidine kinase (dUTP:Cytidine), EC 2.7.1.48
   Cytidine + dUTP -> CMP + dUDP + H+  (cytosol)
   Genes: Staphylococcus_aureus_ST228_10388__.RAST.CDS.1478

12. cytidine kinase (dATP:Cytidine), EC 2.7.1.48
   Cytidine + dATP -> CMP + dADP + H+  (cytosol)
   Genes: Staphylococcus_aureus_ST228_10388__.RAST.CDS.1478

13. cytidine kinase (dGTP:Cytidine), EC 2.7.1.48
   Cytidine + dGTP -> CMP + dGDP + H+  (cytosol)
   Genes: Staphylococcus_aureus_ST228_10388__.RAST.CDS.1478

14. cytidine kinase (dTTP:Cytidine), EC 2.7.1.48
   Cytidine + dTTP -> CMP + dTDP + H+  (cytosol)
   Genes: Staphylococcus_aureus_ST228_10388__.RAST.CDS.1478

15. uridine kinase (GTP:Uridine), EC 2.7.1.48
   GTP + Uridine -> GDP + H+ + UMP  (cytosol)
   Genes: Staphylococcus_aureus_ST228_10388__.RAST.CDS.1478

16. uridine kinase (ITP:Uridine), EC 2.7.1.48
   ITP(3-) + Uridine -> H+ + IDP(3-) + UMP  (cytosol)
   Genes: Staphylococcus_aureus_ST228_10388__.RAST.CDS.1478

17. uridine kinase (UTP:Uridine), EC 2.7.1.48
   Uridine + UTP -> H+ + UDP + UMP  (cytosol)
   Genes: Staphylococcus_aureus_ST228_10388__.RAST.CDS.1478

18. uridine kinase (dCTP:Uridine), EC 2.7.1.48
   dCTP + Uridine -> dCDP + H+ + UMP  (cytosol)
   Genes: Staphylococcus_aureus_ST228_10388__.RAST.CDS.1478

19. uridine kinase (dUTP:Uridine), EC 2.7.1.48
   dUTP + Uridine -> dUDP + H+ + UMP  (cytosol)
   Genes: Staphylococcus_aureus_ST228_10388__.RAST.CDS.1478

20. uridine kinase (dATP:Uridine), EC 2.7.1.48
   dATP + Uridine -> dADP + H+ + UMP  (cytosol)
   Genes: Staphylococcus_aureus_ST228_10388__.RAST.CDS.1478

21. uridine kinase (dGTP:Uridine), EC 2.7.1.48
   dGTP + Uridine -> dGDP + H+ + UMP  (cytosol)
   Genes: Staphylococcus_aureus_ST228_10388__.RAST.CDS.1478

22. uridine kinase (dTTP:Uridine), EC 2.7.1.48
   dTTP + Uridine -> dTDP + H+ + UMP  (cytosol)
   Genes: Staphylococcus_aureus_ST228_10388__.RAST.CDS.1478

23. yUMP synthetase, EC 4.2.1.70
   alpha-D-Ribose 5-phosphate + uracil <-> H2O + Pseudouridine 5-phosphate  (cytosol)
   Genes: (Staphylococcus_aureus_ST228_10388__.RAST.CDS.1136 and Staphylococcus_aureus_ST228_10388__.RAST.CDS.2063) or (unknown gene and Staphylococcus_aureus_ST228_10388__.RAST.CDS.1360 and Staphylococcus_aureus_ST228_10388__.RAST.CDS.1619 and unknown gene and Staphylococcus_aureus_ST228_10388__.RAST.CDS.1061 and unknown gene)

Genes: 1075076.3.1063_5.peg, 1075076.3.1065_4.peg, 1075076.3.1066_1.peg, 1075076.3.1959_19.peg, 1075076.3.2424_12.peg, 1075076.3.1064_6.peg, 1075076.3.1067_14.peg, 1075076.3.1068_13.peg, Staphylococcus_aureus_ST228_10388__.RAST.CDS.1478, Staphylococcus_aureus_ST228_10388__.RAST.CDS.1136, Staphylococcus_aureus_ST228_10388__.RAST.CDS.2063, Staphylococcus_aureus_ST228_10388__.RAST.CDS.1360, Staphylococcus_aureus_ST228_10388__.RAST.CDS.1619, Staphylococcus_aureus_ST228_10388__.RAST.CDS.1061

Subsystem: Pyrimidine synthesis